One subsystem of AGORA2 Enterococcus faecium UAA952, a genome-scale metabolic model of Enterococcus faecium UAA952, version 2.01: 112 reactions and 21 genes.

1. 14-methyl-hexa-decanoyl-ACP[acyl-carrier-protein] transferase, EC 2.3.1.180
   14-methyl-hexa-decanoyl-ACP + Coenzyme A <-> acyl carrier protein + fa12coa,Anteiso-C17:0 CoA Anteisoheptadecanoyl-CoA  (cytosol)
   Genes: U9K_RS14135 or U9K_RS11290

2. 2-methylbutanoyl-CoA[acyl-carrier-protein] transferase, EC 2.3.1.180
   2-methylbutanoyl-CoA(4-) + acyl carrier protein <-> 2-methylbutanoyl-ACP,2-methylbutyryl-ACP + Coenzyme A  (cytosol)
   Genes: U9K_RS14135 or U9K_RS11290

3. 12-methyl-tetra-decanoyl-ACP[acyl-carrier-protein] transferase, EC 2.3.1.180
   12-methyl-tetra-decanoyl-ACP + Coenzyme A <-> acyl carrier protein + fa4coa,Anteiso-C15:0 CoA Anteisopentadecanoyl-CoA  (cytosol)
   Genes: U9K_RS11290 or U9K_RS14135

4. 2-methylpropionyl-CoA[acyl-carrier-protein] transferase, EC 2.3.1.180
   acyl carrier protein + isobutyryl-CoA(4-) <-> 2-methylpropionyl-ACP,isobutyryl-ACP + Coenzyme A  (cytosol)
   Genes: U9K_RS11290 or U9K_RS14135

5. 14-methyl-pentadecanoyl-ACP[acyl-carrier-protein] transferase, EC 2.3.1.180
   14-methyl-pentadecanoyl-ACP + Coenzyme A <-> acyl carrier protein + fa6coa,Iso-C16:0 CoA Isohexadecanoyl-CoA  (cytosol)
   Genes: U9K_RS11290 or U9K_RS14135

6. 15-methyl-hexa-decanoyl-ACP[acyl-carrier-protein] transferase, EC 2.3.1.180
   15-methyl-hexa-decanoyl-ACP + Coenzyme A <-> acyl carrier protein + fa11coa, Iso-C17:0 CoA Isoheptadecanoyl-CoA  (cytosol)
   Genes: U9K_RS11290 or U9K_RS14135

7. 13-methyl-tetra-decanoyl-ACP[acyl-carrier-protein] transferase, EC 2.3.1.180
   13-methyl-tetra-decanoyl-ACP + Coenzyme A <-> acyl carrier protein + fa3coa,Iso-C15:0 CoA Isopentadecanoyl-CoA  (cytosol)
   Genes: U9K_RS11290 or U9K_RS14135

8. 12-methyl-tridecanoyl-ACP[acyl-carrier-protein] transferase, EC 2.3.1.180
   12-methyl-tridecanoyl-ACP + Coenzyme A <-> acyl carrier protein + fa1coa,Iso-C14:0 CoA Isotetradecanoyl-CoA  (cytosol)
   Genes: U9K_RS11290 or U9K_RS14135

9. 3-methylbutanoyl-CoA[acyl-carrier-protein] transferase, EC 2.3.1.180
   acyl carrier protein + Isovaleryl-CoA <-> 3-methylbutanoyl-ACP,isovaleryl-ACP + Coenzyme A  (cytosol)
   Genes: U9K_RS14135 or U9K_RS11290

10. hexadecanoyl-ACP[acyl-carrier-protein] transferase, EC 2.3.1.180
   Coenzyme A + Palmitoyl-ACP (n-C16:0ACP) <-> acyl carrier protein + Palmitoyl-CoA (n-C16:0CoA)  (cytosol)
   Genes: U9K_RS11290 or U9K_RS14135

11. stearyl-ACP[acyl-carrier-protein] transferase, EC 2.3.1.180
   Coenzyme A + Octadecanoyl-ACP (n-C18:0ACP) <-> acyl carrier protein + Stearoyl-CoA (n-C18:0CoA)  (cytosol)
   Genes: U9K_RS11290 or U9K_RS14135

12. tetradecanoyl-ACP[acyl-carrier-protein] transferase, EC 2.3.1.180
   Coenzyme A + Myristoyl-ACP (n-C14:0ACP) <-> acyl carrier protein + Tetradecanoyl-CoA (n-C14:0CoA)  (cytosol)
   Genes: U9K_RS11290 or U9K_RS14135

13. myristoyl-1-acylglycerol-3-phosphate O-acyltransferase, EC 2.3.1.51
   1-tetradecanoyl-sn-glycerol 3-phosphate + Tetradecanoyl-CoA (n-C14:0CoA) -> Coenzyme A + 1,2-ditetradecanoyl-sn-glycerol 3-phosphate  (cytosol)
   Genes: U9K_RS18605

14. CDP-diacylglycerol synthetase (n-C14:0), EC 2.7.7.41
   CTP + proton + 1,2-ditetradecanoyl-sn-glycerol 3-phosphate -> CDP-1,2-ditetradecanoylglycerol + Diphosphate  (cytosol)
   Genes: U9K_RS17530

15. Phosphatidylglycerol synthase (n-C14:0), EC 2.7.8.5
   CDP-1,2-ditetradecanoylglycerol + Glycerol 3-phosphate -> CMP + proton + Phosphatidylglycerophosphate (ditetradecanoyl, n-C14:0)  (cytosol)
   Genes: U9K_RS06710 or U9K_RS11475

16. stearoyl-1-acylglycerol-3-phosphate O-acyltransferase, EC 2.3.1.51
   1-octadecanoyl-sn-glycerol 3-phosphate + Stearoyl-CoA (n-C18:0CoA) -> Coenzyme A + 1,2-dioctadecanoyl-sn-glycerol 3-phosphate  (cytosol)
   Genes: U9K_RS18605

17. CDP-diacylglycerol synthetase (n-C18:0), EC 2.7.7.41
   CTP + proton + 1,2-dioctadecanoyl-sn-glycerol 3-phosphate -> CDP-1,2-dioctadecanoylglycerol + Diphosphate  (cytosol)
   Genes: U9K_RS17530

18. Phosphatidylglycerol synthase (n-C18:0), EC 2.7.8.5
   CDP-1,2-dioctadecanoylglycerol + Glycerol 3-phosphate -> CMP + proton + Phosphatidylglycerophosphate (dioctadecanoyl, n-C18:0)  (cytosol)
   Genes: U9K_RS11475 or U9K_RS06710

19. phosphatidylglycerol phosphate phosphatase (n-C18:0), EC 3.1.3.27
   Water + Phosphatidylglycerophosphate (dioctadecanoyl, n-C18:0) -> Phosphatidylglycerol (dioctadecanoyl, n-C18:0) + hydrogenphosphate  (cytosol)

20. stearoyl-cardiolipin synthase, EC 2.7.8.-
   2 Phosphatidylglycerol (dioctadecanoyl, n-C18:0) <-> cardiolipin (tetraoctadecanoyl, n-C18:0) + Glycerol  (cytosol)
   Genes: U9K_RS14660 or U9K_RS08440

21. myristoyl-cardiolipin synthase, EC 2.7.8.-
   2 Phosphatidylglycerol (ditetradecanoyl, n-C14:0) <-> cardiolipin (tetratetradecanoyl, n-C14:0) + Glycerol  (cytosol)
   Genes: U9K_RS08440 or U9K_RS14660

22. palmitoyl-cardiolipin synthase, EC 2.7.8.-
   2 Phosphatidylglycerol (dihexadecanoyl, n-C16:0) <-> cardiolipin (tetrahexadecanoyl, n-C16:0) + Glycerol  (cytosol)
   Genes: U9K_RS08440 or U9K_RS14660

23. anteisopentadecanoyl-cardiolipin synthase, EC 2.7.8.-
   2 Phosphatidylglycerol (12-methyl-tetradecanoyl, anteiso-C15) <-> cardiolipin (12-methyl-tetradecanoyl, anteiso-C15) + Glycerol  (cytosol)
   Genes: U9K_RS14660 or U9K_RS08440

24. anteisoheptadecanoyl-cardiolipin synthase, EC 2.7.8.-
   2 Phosphatidylglycerol (14-methyl-hexadecanoyl, anteiso-C17) <-> cardiolipin (14-methyl-hexadecanoyl, anteiso-C17) + Glycerol  (cytosol)
   Genes: U9K_RS08440 or U9K_RS14660

25. isotetradecanoyl-cardiolipin synthase, EC 2.7.8.-
   2 Phosphatidylglycerol (12-methyltridecanoyl, iso-C14) <-> cardiolipin (12-methyl-tridecanoyl, iso-C14) + Glycerol  (cytosol)
   Genes: U9K_RS08440 or U9K_RS14660

26. isopentadecanoyl-cardiolipin synthase, EC 2.7.8.-
   2 Phosphatidylglycerol (13-methyltetradecanoyl, iso-C15) <-> cardiolipin (13-methyl-tetradecanoyl, iso-C15) + Glycerol  (cytosol)
   Genes: U9K_RS08440 or U9K_RS14660

27. isohexadecanoyl-cardiolipin synthase, EC 2.7.8.-
   2 Phosphatidylglycerol (14-methylpentadecanoyl, iso-C16) <-> cardiolipin (14-methyl-pentadecanoyl, iso-C16) + Glycerol  (cytosol)
   Genes: U9K_RS08440 or U9K_RS14660

28. isoheptadecanoyl-cardiolipin synthase, EC 2.7.8.-
   2 Phosphatidylglycerol (15-methyl-hexadecanoyl, iso-C17) <-> cardiolipin (15-methyl-hexadecanoyl, iso-C17) + Glycerol  (cytosol)
   Genes: U9K_RS08440 or U9K_RS14660

29. Glycerol dehydrogenase, EC 1.1.1.6
   Glycerol + Nicotinamide adenine dinucleotide -> glycerone + proton + Nicotinamide adenine dinucleotide - reduced  (cytosol)
   Genes: U9K_RS05390 or U9K_RS16760 or U9K_RS16755

30. Glycerol Kinase, EC 2.7.1.30
   ATP + Glycerol -> ADP + Glycerol 3-phosphate + proton  (cytosol)
   Genes: U9K_RS11455

31. glycerol-3-phosphate acyltransferase (C12:0), EC 2.3.1.15
   Dodecanoyl-ACP (n-C12:0ACP) + Glycerol 3-phosphate -> 1-acyl-sn-glycerol 3-phosphate(2-) + acyl carrier protein  (cytosol)
   Genes: U9K_RS10310 and U9K_RS15010

32. 1-tetradecanoyl-sn-glycerol 3-phosphate O-acyltransferase (n-C12:0), EC 2.3.1.51
   1-acyl-sn-glycerol 3-phosphate(2-) + Dodecanoyl-ACP (n-C12:0ACP) -> acyl carrier protein + 1,2-didodecanoyl-sn-glycerol 3-phosphate  (cytosol)
   Genes: U9K_RS18605

33. CDP-diacylglycerol synthetase (n-C12:0), EC 2.7.7.41
   CTP + proton + 1,2-didodecanoyl-sn-glycerol 3-phosphate -> CDP-1,2-didodecanoylglycerol + Diphosphate  (cytosol)
   Genes: U9K_RS17530

34. Phosphatidylglycerol synthase (n-C12:0), EC 2.7.8.5
   CDP-1,2-didodecanoylglycerol + Glycerol 3-phosphate -> CMP + proton + Phosphatidylglycerophosphate (didodecanoyl, n-C12:0)  (cytosol)
   Genes: U9K_RS06710 or U9K_RS11475

35. glycerol-3-phosphate acyltransferase (C14:0), EC 2.3.1.15
   Glycerol 3-phosphate + Myristoyl-ACP (n-C14:0ACP) -> 1-tetradecanoyl-sn-glycerol 3-phosphate + acyl carrier protein  (cytosol)
   Genes: U9K_RS10310 and U9K_RS15010

36. 1-tetradecanoyl-sn-glycerol 3-phosphate O-acyltransferase (n-C14:0), EC 2.3.1.51
   1-tetradecanoyl-sn-glycerol 3-phosphate + Myristoyl-ACP (n-C14:0ACP) -> acyl carrier protein + 1,2-ditetradecanoyl-sn-glycerol 3-phosphate  (cytosol)
   Genes: U9K_RS18605

37. glycerol-3-phosphate acyltransferase (C14:1), EC 2.3.1.15
   Glycerol 3-phosphate + cis-tetradec-7-enoyl-[acyl-carrier protein] (n-C14:1) -> 1-tetradec-7-enoyl-sn-glycerol 3-phosphate + acyl carrier protein  (cytosol)
   Genes: U9K_RS10310 and U9K_RS15010

38. 1-tetradec-7-enoyl-sn-glycerol 3-phosphate O-acyltransferase (n-C14:1), EC 2.3.1.51
   1-tetradec-7-enoyl-sn-glycerol 3-phosphate + cis-tetradec-7-enoyl-[acyl-carrier protein] (n-C14:1) -> acyl carrier protein + 1,2-ditetradec-7-enoyl-sn-glycerol 3-phosphate  (cytosol)
   Genes: U9K_RS18605

39. CDP-diacylglycerol synthetase (n-C14:1), EC 2.7.7.41
   CTP + proton + 1,2-ditetradec-7-enoyl-sn-glycerol 3-phosphate -> CDP-1,2-ditetradec-7-enoylglycerol + Diphosphate  (cytosol)
   Genes: U9K_RS17530

40. Phosphatidylglycerol synthase (n-C14:1), EC 2.7.8.5
   CDP-1,2-ditetradec-7-enoylglycerol + Glycerol 3-phosphate -> CMP + proton + Phosphatidylglycerophosphate (ditetradec-7-enoyl, n-C14:1)  (cytosol)
   Genes: U9K_RS11475 or U9K_RS06710

41. glycerol-3-phosphate acyltransferase (C16:0), EC 2.3.1.15
   Glycerol 3-phosphate + Palmitoyl-ACP (n-C16:0ACP) -> 1-hexadecanoyl-sn-glycerol 3-phosphate + acyl carrier protein  (cytosol)
   Genes: U9K_RS15010 and U9K_RS10310

42. palmitoyl-1-acylglycerol-3-phosphate O-acyltransferase, EC 2.3.1.51
   1-hexadecanoyl-sn-glycerol 3-phosphate + Palmitoyl-CoA (n-C16:0CoA) -> Coenzyme A + 1,2-dihexadecanoyl-sn-glycerol 3-phosphate  (cytosol)
   Genes: U9K_RS18605

43. CDP-diacylglycerol synthetase (n-C16:0), EC 2.7.7.41
   CTP + proton + 1,2-dihexadecanoyl-sn-glycerol 3-phosphate -> CDP-1,2-dihexadecanoylglycerol + Diphosphate  (cytosol)
   Genes: U9K_RS17530

44. Phosphatidylglycerol synthase (n-C16:0), EC 2.7.8.5
   CDP-1,2-dihexadecanoylglycerol + Glycerol 3-phosphate -> CMP + proton + Phosphatidylglycerophosphate (dihexadecanoyl, n-C16:0)  (cytosol)
   Genes: U9K_RS11475 or U9K_RS06710

45. 1-hexadecanoyl-sn-glycerol 3-phosphate O-acyltransferase (n-C16:0), EC 2.3.1.51
   1-hexadecanoyl-sn-glycerol 3-phosphate + Palmitoyl-ACP (n-C16:0ACP) -> acyl carrier protein + 1,2-dihexadecanoyl-sn-glycerol 3-phosphate  (cytosol)
   Genes: U9K_RS18605

46. glycerol-3-phosphate acyltransferase (C16:1), EC 2.3.1.15
   Glycerol 3-phosphate + cis-hexadec-9-enoyl-[acyl-carrier protein] (n-C16:1) -> 1-hexadec-9-enoyl-sn-glycerol 3-phosphate + acyl carrier protein  (cytosol)
   Genes: U9K_RS10310 and U9K_RS15010

47. 1-hexadec-7-enoyl-sn-glycerol 3-phosphate O-acyltransferase (n-C16:1), EC 2.3.1.51
   1-hexadec-9-enoyl-sn-glycerol 3-phosphate + cis-hexadec-9-enoyl-[acyl-carrier protein] (n-C16:1) -> acyl carrier protein + 1,2-dihexadec-9-enoyl-sn-glycerol 3-phosphate  (cytosol)
   Genes: U9K_RS18605

48. CDP-diacylglycerol synthetase (n-C16:1), EC 2.7.7.41
   CTP + proton + 1,2-dihexadec-9-enoyl-sn-glycerol 3-phosphate -> CDP-1,2-dihexadec-9-enoylglycerol + Diphosphate  (cytosol)
   Genes: U9K_RS17530

49. Phosphatidylglycerol synthase (n-C16:1), EC 2.7.8.5
   CDP-1,2-dihexadec-9-enoylglycerol + Glycerol 3-phosphate -> CMP + proton + Phosphatidylglycerophosphate (dihexadec-9-enoyl, n-C16:1)  (cytosol)
   Genes: U9K_RS06710 or U9K_RS11475

50. glycerol-3-phosphate acyltransferase (C18:0), EC 2.3.1.15
   Glycerol 3-phosphate + Octadecanoyl-ACP (n-C18:0ACP) -> 1-octadecanoyl-sn-glycerol 3-phosphate + acyl carrier protein  (cytosol)
   Genes: U9K_RS15010 and U9K_RS10310

51. 1-octadecanoyl-sn-glycerol 3-phosphate O-acyltransferase (n-C18:0), EC 2.3.1.51
   1-octadecanoyl-sn-glycerol 3-phosphate + Octadecanoyl-ACP (n-C18:0ACP) -> acyl carrier protein + 1,2-dioctadecanoyl-sn-glycerol 3-phosphate  (cytosol)
   Genes: U9K_RS18605

52. glycerol-3-phosphate acyltransferase (C18:1), EC 2.3.1.15
   Glycerol 3-phosphate + cis-octadec-11-enoyl-[acyl-carrier protein] (n-C18:1) -> 1-octadec-11-enoyl-sn-glycerol 3-phosphate + acyl carrier protein  (cytosol)
   Genes: U9K_RS10310 and U9K_RS15010

53. 1-octadec-7-enoyl-sn-glycerol 3-phosphate O-acyltransferase (n-C18:1), EC 2.3.1.51
   1-octadec-11-enoyl-sn-glycerol 3-phosphate + cis-octadec-11-enoyl-[acyl-carrier protein] (n-C18:1) -> acyl carrier protein + 1,2-dioctadec-11-enoyl-sn-glycerol 3-phosphate  (cytosol)
   Genes: U9K_RS18605

54. CDP-diacylglycerol synthetase (n-C18:1), EC 2.7.7.41
   CTP + proton + 1,2-dioctadec-11-enoyl-sn-glycerol 3-phosphate -> CDP-1,2-dioctadec-11-enoylglycerol + Diphosphate  (cytosol)
   Genes: U9K_RS17530

55. Phosphatidylglycerol synthase (n-C18:1), EC 2.7.8.5
   CDP-1,2-dioctadec-11-enoylglycerol + Glycerol 3-phosphate -> CMP + proton + Phosphatidylglycerophosphate (dioctadec-11-enoyl, n-C18:1)  (cytosol)
   Genes: U9K_RS11475 or U9K_RS06710

56. anteisopentadecanoyl-glycerol-3-phosphate O-acyltransferase, EC 2.3.1.15
   fa4coa,Anteiso-C15:0 CoA Anteisopentadecanoyl-CoA + Glycerol 3-phosphate + proton -> 1-anteisopentadecanoyl-sn-glycerol 3-phosphate (12-methyl-tetradecanoyl, anteiso-C15) + Coenzyme A  (cytosol)
   Genes: U9K_RS10310 and U9K_RS15010

57. anteisopentadecanoyl-1-acylglycerol-3-phosphate O-acyltransferase, EC 2.3.1.51
   1-anteisopentadecanoyl-sn-glycerol 3-phosphate (12-methyl-tetradecanoyl, anteiso-C15) + fa4coa,Anteiso-C15:0 CoA Anteisopentadecanoyl-CoA -> Coenzyme A + proton + 1,2-dianteisopentadecanoyl-sn-glycerol 3-phosphate (12-methyl-tetradecanoyl, anteiso-C15)  (cytosol)
   Genes: U9K_RS18605

58. anteisopentadecanoyl-phosphatidate cytidylyltransferase, EC 2.7.7.41
   CTP + proton + 1,2-dianteisopentadecanoyl-sn-glycerol 3-phosphate (12-methyl-tetradecanoyl, anteiso-C15) -> CDP-1,2-dianteisopentadecanoylglycerol (12-methyl-tetradecanoyl, anteiso-C15) + Diphosphate  (cytosol)
   Genes: U9K_RS17530

59. anteisopentadecanoyl-CDPdiacylglycerolsn-glycerol-3-phosphate 3-phosphatidyltransferase, EC 2.7.8.5
   CDP-1,2-dianteisopentadecanoylglycerol (12-methyl-tetradecanoyl, anteiso-C15) + Glycerol 3-phosphate -> CMP + proton + Phosphatidylglycerophosphate (12-methyl-tetradecanoyl, anteiso-C15)  (cytosol)
   Genes: U9K_RS06710 or U9K_RS11475

60. anteisoheptadecanoyl-glycerol-3-phosphate O-acyltransferase, EC 2.3.1.15
   fa12coa,Anteiso-C17:0 CoA Anteisoheptadecanoyl-CoA + Glycerol 3-phosphate -> 1-anteisoheptadecanoyl-sn-glycerol 3-phosphate (14-methyl-hexadecanoyl, anteiso-C17) + Coenzyme A  (cytosol)
   Genes: U9K_RS15010 and U9K_RS10310

61. anteisoheptadecanoyl-1-acylglycerol-3-phosphate O-acyltransferase, EC 2.3.1.51
   1-anteisoheptadecanoyl-sn-glycerol 3-phosphate (14-methyl-hexadecanoyl, anteiso-C17) + fa12coa,Anteiso-C17:0 CoA Anteisoheptadecanoyl-CoA -> Coenzyme A + 1,2-dianteisoheptadecanoyl-sn-glycerol 3-phosphate (14-methyl-hexadecanoyl, anteiso-C17)  (cytosol)
   Genes: U9K_RS18605

62. anteisoheptadecanoyl-phosphatidate cytidylyltransferase, EC 2.7.7.41
   CTP + proton + 1,2-dianteisoheptadecanoyl-sn-glycerol 3-phosphate (14-methyl-hexadecanoyl, anteiso-C17) -> CDP-1,2-dianteisoheptadecanoylglycerol (14-methyl-hexadecanoyl, anteiso-C17) + Diphosphate  (cytosol)
   Genes: U9K_RS17530

63. anteisoheptadecanoyl-CDPdiacylglycerolsn-glycerol-3-phosphate 3-phosphatidyltransferase, EC 2.7.8.5
   CDP-1,2-dianteisoheptadecanoylglycerol (14-methyl-hexadecanoyl, anteiso-C17) + Glycerol 3-phosphate -> CMP + proton + Phosphatidylglycerophosphate (14-methyl-hexadecanoyl, anteiso-C17)  (cytosol)
   Genes: U9K_RS06710 or U9K_RS11475

64. anteisoheptadecanoyl-Phosphatidylglycerophosphate phosphohydrolase, EC 3.1.3.27
   Water + Phosphatidylglycerophosphate (14-methyl-hexadecanoyl, anteiso-C17) -> Phosphatidylglycerol (14-methyl-hexadecanoyl, anteiso-C17) + hydrogenphosphate  (cytosol)

65. anteisoheptadecanoyl-CDPdiacylglycerol-serine O-phosphatidyltransferase, EC 2.7.8.8
   CDP-1,2-dianteisoheptadecanoylglycerol (14-methyl-hexadecanoyl, anteiso-C17) + L-serine -> CMP + proton + Phosphatidylserine (14-methyl-hexadecanoyl, anteiso-C17)  (cytosol)

66. anteisoheptadecanoyl-phosphatidylserine decarboxylase, EC 4.1.1.65
   proton + Phosphatidylserine (14-methyl-hexadecanoyl, anteiso-C17) -> Carbon dioxide + Phosphatidylethanolamine (14-methyl-hexadecanoyl, anteiso-C17)  (cytosol)

67. anteisoheptadecanoyl-phosphatidic acid phosphatase, EC 3.1.3.4
   Water + 1,2-dianteisoheptadecanoyl-sn-glycerol 3-phosphate (14-methyl-hexadecanoyl, anteiso-C17) -> 1,2-Dianteisoheptadecanoyl-sn-glycerol + hydrogenphosphate  (cytosol)

68. anteisoheptadecanoyl-UDP-glucosyltransferase (monoglucosyl)
   1,2-Dianteisoheptadecanoyl-sn-glycerol + UDPglucose <-> proton + Monoglucosyl-1,2 dianteisoheptadecanoylglycerol + UDP  (cytosol)

69. anteisoheptadecanoyl-UDP-glucosyltransferase (diglucosyl)
   Monoglucosyl-1,2 dianteisoheptadecanoylglycerol + UDPglucose <-> Diglucosyl-1,2 dianteisoheptadecanoylglycerol + proton + UDP  (cytosol)

70. anteisoheptadecanoyl-Diacylglycerol kinase, EC 2.7.1.107
   1,2-Dianteisoheptadecanoyl-sn-glycerol + ATP -> ADP + proton + 1,2-dianteisoheptadecanoyl-sn-glycerol 3-phosphate (14-methyl-hexadecanoyl, anteiso-C17)  (cytosol)
   Genes: U9K_RS08220

71. isotetradecanoyl-glycerol-3-phosphate O-acyltransferase, EC 2.3.1.15
   Glycerol 3-phosphate + proton + fa1coa,Iso-C14:0 CoA Isotetradecanoyl-CoA -> 1-isotetradecanoyl-sn-glycerol 3-phosphate (12-methyl-tridecanoyl, iso-C14) + Coenzyme A  (cytosol)
   Genes: U9K_RS10310 and U9K_RS15010

72. isotetradecanoyl-1-acylglycerol-3-phosphate O-acyltransferase, EC 2.3.1.51
   1-isotetradecanoyl-sn-glycerol 3-phosphate (12-methyl-tridecanoyl, iso-C14) + fa1coa,Iso-C14:0 CoA Isotetradecanoyl-CoA -> Coenzyme A + proton + 1,2-diisotetradecanoyl-sn-glycerol 3-phosphate (12-methyl-tridecanoyl, iso-C14)  (cytosol)
   Genes: U9K_RS18605

73. isotetradecanoyl-phosphatidate cytidylyltransferase, EC 2.7.7.41
   CTP + proton + 1,2-diisotetradecanoyl-sn-glycerol 3-phosphate (12-methyl-tridecanoyl, iso-C14) -> CDP-1,2-diisotetradecanoylglycerol (12-methyl-tridecanoyl, iso-C14) + Diphosphate  (cytosol)
   Genes: U9K_RS17530

74. isotetradecanoyl-CDPdiacylglycerolsn-glycerol-3-phosphate 3-phosphatidyltransferase, EC 2.7.8.5
   CDP-1,2-diisotetradecanoylglycerol (12-methyl-tridecanoyl, iso-C14) + Glycerol 3-phosphate -> CMP + proton + Phosphatidylglycerophosphate (12-methyltridecanoyl, iso-C14)  (cytosol)
   Genes: U9K_RS11475 or U9K_RS06710

75. isopentadecanoyl-glycerol-3-phosphate O-acyltransferase, EC 2.3.1.15
   Glycerol 3-phosphate + proton + fa3coa,Iso-C15:0 CoA Isopentadecanoyl-CoA -> 1-isopentadecanoyl-sn-glycerol 3-phosphate (13-methyl-tetradecanoyl, iso-C15) + Coenzyme A  (cytosol)
   Genes: U9K_RS10310 and U9K_RS15010

76. isopentadecanoyl-1-acylglycerol-3-phosphate O-acyltransferase, EC 2.3.1.51
   1-isopentadecanoyl-sn-glycerol 3-phosphate (13-methyl-tetradecanoyl, iso-C15) + fa3coa,Iso-C15:0 CoA Isopentadecanoyl-CoA -> Coenzyme A + proton + 1,2-diisopentadecanoyl-sn-glycerol 3-phosphate (13-methyl-tetradecanoyl, iso-C15)  (cytosol)
   Genes: U9K_RS18605

77. isopentadecanoyl-phosphatidate cytidylyltransferase, EC 2.7.7.41
   CTP + proton + 1,2-diisopentadecanoyl-sn-glycerol 3-phosphate (13-methyl-tetradecanoyl, iso-C15) -> CDP-1,2-diisopentadecanoylglycerol (13-methyl-tetradecanoyl, iso-C15) + Diphosphate  (cytosol)
   Genes: U9K_RS17530

78. isopentadecanoyl-CDPdiacylglycerolsn-glycerol-3-phosphate 3-phosphatidyltransferase, EC 2.7.8.5
   CDP-1,2-diisopentadecanoylglycerol (13-methyl-tetradecanoyl, iso-C15) + Glycerol 3-phosphate -> CMP + proton + Phosphatidylglycerophosphate (13-methyltetradecanoyl, iso-C15)  (cytosol)
   Genes: U9K_RS11475 or U9K_RS06710

79. isohexadecanoyl-glycerol-3-phosphate O-acyltransferase, EC 2.3.1.15
   Glycerol 3-phosphate + proton + fa6coa,Iso-C16:0 CoA Isohexadecanoyl-CoA -> 1-isohexadecanoyl-sn-glycerol 3-phosphate (14-methyl-pentadecanoyl, iso-C16) + Coenzyme A  (cytosol)
   Genes: U9K_RS10310 and U9K_RS15010

80. isohexadecanoyl-1-acylglycerol-3-phosphate O-acyltransferase, EC 2.3.1.51
   1-isohexadecanoyl-sn-glycerol 3-phosphate (14-methyl-pentadecanoyl, iso-C16) + fa6coa,Iso-C16:0 CoA Isohexadecanoyl-CoA -> Coenzyme A + proton + 1,2-diisohexadecanoyl-sn-glycerol 3-phosphate (14-methyl-pentadecanoyl, iso-C16)  (cytosol)
   Genes: U9K_RS18605

81. isohexadecanoyl-phosphatidate cytidylyltransferase, EC 2.7.7.41
   CTP + proton + 1,2-diisohexadecanoyl-sn-glycerol 3-phosphate (14-methyl-pentadecanoyl, iso-C16) -> CDP-1,2-diisohexadecanoylglycerol (14-methyl-pentadecanoyl, iso-C16) + Diphosphate  (cytosol)
   Genes: U9K_RS17530

82. isohexadecanoyl-CDPdiacylglycerolsn-glycerol-3-phosphate 3-phosphatidyltransferase, EC 2.7.8.5
   CDP-1,2-diisohexadecanoylglycerol (14-methyl-pentadecanoyl, iso-C16) + Glycerol 3-phosphate -> CMP + proton + Phosphatidylglycerophosphate (14-methylpentadecanoyl, iso-C16)  (cytosol)
   Genes: U9K_RS11475 or U9K_RS06710

83. isoheptadecanoyl-glycerol-3-phosphate O-acyltransferase, EC 2.3.1.15
   Glycerol 3-phosphate + fa11coa, Iso-C17:0 CoA Isoheptadecanoyl-CoA -> 1-isoheptadecanoyl-sn-glycerol 3-phosphate (15-methyl-hexadecanoyl, iso-C17) + Coenzyme A  (cytosol)
   Genes: U9K_RS10310 and U9K_RS15010

84. isoheptadecanoyl-1-acylglycerol-3-phosphate O-acyltransferase, EC 2.3.1.51
   1-isoheptadecanoyl-sn-glycerol 3-phosphate (15-methyl-hexadecanoyl, iso-C17) + fa11coa, Iso-C17:0 CoA Isoheptadecanoyl-CoA -> Coenzyme A + 1,2-diisoheptadecanoyl-sn-glycerol 3-phosphate (15-methyl-hexadecanoyl, iso-C17)  (cytosol)
   Genes: U9K_RS18605

85. isoheptadecanoyl-phosphatidate cytidylyltransferase, EC 2.7.7.41
   CTP + proton + 1,2-diisoheptadecanoyl-sn-glycerol 3-phosphate (15-methyl-hexadecanoyl, iso-C17) -> CDP-1,2-diisoheptadecanoylglycerol (15-methyl-hexadecanoyl, iso-C17) + Diphosphate  (cytosol)
   Genes: U9K_RS17530

86. isoheptadecanoyl-CDPdiacylglycerolsn-glycerol-3-phosphate 3-phosphatidyltransferase, EC 2.7.8.5
   CDP-1,2-diisoheptadecanoylglycerol (15-methyl-hexadecanoyl, iso-C17) + Glycerol 3-phosphate -> CMP + proton + Phosphatidylglycerophosphate (15-methyl-hexadecanoyl, iso-C17)  (cytosol)
   Genes: U9K_RS11475 or U9K_RS06710

87. isoheptadecanoyl-Phosphatidylglycerophosphate phosphohydrolase, EC 3.1.3.27
   Water + Phosphatidylglycerophosphate (15-methyl-hexadecanoyl, iso-C17) -> Phosphatidylglycerol (15-methyl-hexadecanoyl, iso-C17) + hydrogenphosphate  (cytosol)

88. isoheptadecanoyl-CDPdiacylglycerol-serine O-phosphatidyltransferase, EC 2.7.8.8
   CDP-1,2-diisoheptadecanoylglycerol (15-methyl-hexadecanoyl, iso-C17) + L-serine -> CMP + proton + Phosphatidylserine (15-methyl-hexadecanoyl, iso-C17)  (cytosol)

89. isoheptadecanoyl-phosphatidylserine decarboxylase, EC 4.1.1.65
   proton + Phosphatidylserine (15-methyl-hexadecanoyl, iso-C17) -> Carbon dioxide + Phosphatidylethanolamine (15-methyl-hexadecanoyl, iso-C17)  (cytosol)

90. isoheptadecanoyl-phosphatidic acid phosphatase, EC 3.1.3.4
   Water + 1,2-diisoheptadecanoyl-sn-glycerol 3-phosphate (15-methyl-hexadecanoyl, iso-C17) -> 1,2-Diisoheptadecanoyl-sn-glycerol + hydrogenphosphate  (cytosol)

91. isoheptadecanoyl-Diacylglycerol kinase, EC 2.7.1.107
   1,2-Diisoheptadecanoyl-sn-glycerol + ATP -> ADP + proton + 1,2-diisoheptadecanoyl-sn-glycerol 3-phosphate (15-methyl-hexadecanoyl, iso-C17)  (cytosol)
   Genes: U9K_RS08220

92. glycerol-3-phosphate cytidylyltransferase, EC 2.7.7.39
   CTP + Glycerol 3-phosphate + proton -> CDPglycerol + Diphosphate  (cytosol)

93. Glycerol-3-Phosphate Dehydrogenase (NAD), EC 1.1.1.94
   Glycerol 3-phosphate + Nicotinamide adenine dinucleotide <-> Dihydroxyacetone phosphate + proton + Nicotinamide adenine dinucleotide - reduced  (cytosol)
   Genes: U9K_RS08365 or U9K_RS05240

94. glycerol-3-phosphate dehydrogenase (NADP), EC 1.1.1.94
   Glycerol 3-phosphate + Nicotinamide adenine dinucleotide phosphate -> Dihydroxyacetone phosphate + proton + Nicotinamide adenine dinucleotide phosphate - reduced  (cytosol)
   Genes: U9K_RS08365 or U9K_RS05240

95. glycerol 3 phosphate oxidase, EC 1.1.3.21
   Glycerol 3-phosphate + O2 -> Dihydroxyacetone phosphate + Hydrogen peroxide  (cytosol)
   Genes: U9K_RS11460

96. Phosphatidylserine syntase (n-C18:0), EC 2.7.8.8
   CDP-1,2-dioctadecanoylglycerol + L-serine -> CMP + proton + phosphatidylserine (dioctadecanoyl, n-C18:0)  (cytosol)

97. Phosphatidylserine decarboxylase (n-C18:0), EC 4.1.1.65
   proton + phosphatidylserine (dioctadecanoyl, n-C18:0) -> Carbon dioxide + phosphatidylethanolamine (dioctadecanoyl, n-C18:0)  (cytosol)

98. apolipoprotein N acyl transferase, EC 2.3.1.-
   Acetyl-CoA + Water + 2,3,4,5-Tetrahydrodipicolinate <-> N Acetyl L 2 amino 6 oxopimelate + Coenzyme A  (cytosol)
   Genes: 1158544.3.474.peg

99. diacylglycerol kinase (n-C12:0), EC 2.7.1.107
   1,2-Diacyl-sn-glycerol (didodecanoyl, n-C12:0) + ATP -> ADP + proton + 1,2-didodecanoyl-sn-glycerol 3-phosphate  (cytosol)
   Genes: U9K_RS08220

100. diacylglycerol kinase (n-C14:0), EC 2.7.1.107
   1,2-Diacyl-sn-glycerol (ditetradecanoyl, n-C14:0) + ATP -> ADP + proton + 1,2-ditetradecanoyl-sn-glycerol 3-phosphate  (cytosol)
   Genes: U9K_RS08220

101. diacylglycerol kinase (n-C14:1), EC 2.7.1.107
   1,2-Diacyl-sn-glycerol (ditetradec-7-enoyl, n-C14:1) + ATP -> ADP + proton + 1,2-ditetradec-7-enoyl-sn-glycerol 3-phosphate  (cytosol)
   Genes: U9K_RS08220

102. diacylglycerol kinase (n-C16:0), EC 2.7.1.107
   1,2-Diacyl-sn-glycerol (dihexadecanoyl, n-C16:0) + ATP -> ADP + proton + 1,2-dihexadecanoyl-sn-glycerol 3-phosphate  (cytosol)
   Genes: U9K_RS08220

103. diacylglycerol kinase (n-C16:1), EC 2.7.1.107
   1,2-Diacyl-sn-glycerol (dihexadec-9-enoyl, n-C16:1) + ATP -> ADP + proton + 1,2-dihexadec-9-enoyl-sn-glycerol 3-phosphate  (cytosol)
   Genes: U9K_RS08220

104. diacylglycerol kinase (n-C18:0), EC 2.7.1.107
   1,2-Diacyl-sn-glycerol (dioctadecanoyl, n-C18:0) + ATP -> ADP + proton + 1,2-dioctadecanoyl-sn-glycerol 3-phosphate  (cytosol)
   Genes: U9K_RS08220

105. diacylglycerol kinase (n-C18:1), EC 2.7.1.107
   1,2-Diacyl-sn-glycerol (dioctadec-11-enoyl, n-C18:1) + ATP -> ADP + proton + 1,2-dioctadec-11-enoyl-sn-glycerol 3-phosphate  (cytosol)
   Genes: U9K_RS08220

106. Glycerophosphodiester Phosphodiesterase (Glycerophosphocholine), EC 3.1.4.2, 3.1.4.46
   sn-Glycero-3-phosphocholine + Water -> Choline + Glycerol 3-phosphate + proton  (cytosol)
   Genes: U9K_RS07235 or U9K_RS09150

107. Glycerophosphodiester phosphodiesterase (Glycerophosphoethanolamine), EC 3.1.4.46
   sn-Glycero-3-phosphoethanolamine + Water -> Ethanolamine + Glycerol 3-phosphate + proton  (cytosol)
   Genes: U9K_RS07235 or U9K_RS09150

108. Glycerophosphodiester phosphodiesterase (Glycerophosphoglycerol), EC 3.1.4.46
   Glycerophosphoglycerol + Water -> Glycerol 3-phosphate + Glycerol + proton  (cytosol)
   Genes: U9K_RS09150 or U9K_RS07235

109. anteisopentadecanoyl-Diacylglycerol kinase, EC 2.7.1.107
   1,2-Dianteisopentadecanoyl-sn-glycerol + ATP -> ADP + proton + 1,2-dianteisopentadecanoyl-sn-glycerol 3-phosphate (12-methyl-tetradecanoyl, anteiso-C15)  (cytosol)
   Genes: U9K_RS08220

110. isohexadecanoyl-Diacylglycerol kinase, EC 2.7.1.107
   1,2-Diisohexadecanoyl-sn-glycerol + ATP -> ADP + proton + 1,2-diisohexadecanoyl-sn-glycerol 3-phosphate (14-methyl-pentadecanoyl, iso-C16)  (cytosol)
   Genes: U9K_RS08220

111. isopentadecanoyl-Diacylglycerol kinase, EC 2.7.1.107
   1,2-Diisopentadecanoyl-sn-glycerol + ATP -> ADP + proton + 1,2-diisopentadecanoyl-sn-glycerol 3-phosphate (13-methyl-tetradecanoyl, iso-C15)  (cytosol)
   Genes: U9K_RS08220

112. isotetradecanoyl-Diacylglycerol kinase, EC 2.7.1.107
   1,2-Diisotetradecanoyl-sn-glycerol + ATP -> ADP + proton + 1,2-diisotetradecanoyl-sn-glycerol 3-phosphate (12-methyl-tridecanoyl, iso-C14)  (cytosol)
   Genes: U9K_RS08220

Genes: U9K_RS14135, U9K_RS11290, U9K_RS18605, 1158544.3.474.peg, U9K_RS08440, U9K_RS14660, U9K_RS08220, U9K_RS17530, U9K_RS10310, U9K_RS15010, U9K_RS08365, U9K_RS05240, U9K_RS11460, U9K_RS05390, U9K_RS16760, U9K_RS16755, U9K_RS11455, U9K_RS07235, U9K_RS09150, U9K_RS06710, U9K_RS11475

Subsystem: Glycerophospholipid metabolism